De Novo Triacylglycerol Biosynthesis TG(18:1(11Z)/18:1(9Z)/20:1(11Z)) (SMP0074878, PW075894)

Organism: Bos taurus
Category: Metabolic
Propagated by homology from PW022708

Description
A triglyceride (TG, triacylglycerol, TAG, or triacylglyceride) is an ester derived from glycerol and three fatty acids. Triglycerides are the main constituents of body fat in humans and other animals, as well as vegetable fat. They are also present in the blood to enable the bidirectional transference of adipose fat and blood glucose from the liver, and are a major component of human skin oils (Wikipedia). De novo biosynthesis of triglycerides is also known as the phosphatidic acid pathway, and it is mainly associated with the liver and adipose tissue. All membrane-localized enzymes are coloured dark green in the image. First, dihydroxyacetone phosphate (or glycerone phosphate) from glycolysis is used by the cytosolic enzyme glycerol-3-phosphate dehydrogenase [NAD(+)] to synthesize sn-glycerol 3-phosphate. Second, the mitochondrial outer membrane enzyme glycerol-3-phosphate acyltransferase esterifies an acyl-group to the sn-1 position of sn-glycerol 3-phosphate to form 1-acyl-sn-glycerol 3-phosphate (lysophosphatidic acid or LPA). The next three steps are localized to the endoplasmic reticulum membrane. The enzyme 1-acyl-sn-glycerol-3-phosphate acyltransferase converts LPA into phosphatidic acid (1,2-diacyl-sn-glycerol 3-phosphate) by esterifying an acyl-group to the sn-2 position of the glycerol backbone. Next, magnesium-dependent phosphatidate phosphatase catalyzes the conversion of phosphatidic acid into diacylglycerol. Last, the enzyme diacylglycerol O-acyltransferase synthesizes triacylglycerol from diacylglycerol and a fatty acyl-CoA.

Proteins
Glycerol-3-phosphate dehydrogenase [NAD(+)], cytoplasmic (GPD1, Q5EA88); Dihydroxyacetone phosphate acyltransferase (GNPAT, A4IF87); Lipin 1 (LPIN1, E1BPE8); Diacylglycerol O-acyltransferase 1 (DGAT1, Q8MK44); 1-acyl-sn-glycerol-3-phosphate acyltransferase alpha (AGPAT1, Q95JH2)

Metabolites
Coenzyme A; DG(18:1(11Z)/18:1(9Z)/0:0); Dihydroxyacetone phosphate; Glycerol 3-phosphate; Gondoyl-CoA; Hydrogen Ion; LPA(18:1(11Z)/0:0); NAD; NADH; Oleoyl-CoA; PA(18:1(11Z)/18:1(9Z)); Phosphate; TG(18:1(11Z)/18:1(9Z)/20:1(11Z)); Water; cis-Vaccenoyl-CoA

Reactions and transport
1. NADH + Dihydroxyacetone phosphate + Hydrogen Ion => NAD + Glycerol 3-phosphate; catalyst: Glycerol-3-phosphate dehydrogenase [NAD(+)], cytoplasmic (GPD1)
2. Glycerol 3-phosphate + cis-Vaccenoyl-CoA => Coenzyme A + LPA(18:1(11Z)/0:0); catalyst: Dihydroxyacetone phosphate acyltransferase (GNPAT)
3. Transport: LPA(18:1(11Z)/0:0) [Mitochondrial Outer Membrane] => LPA(18:1(11Z)/0:0) [Endoplasmic Reticulum Membrane]
4. Oleoyl-CoA + LPA(18:1(11Z)/0:0) => Coenzyme A + PA(18:1(11Z)/18:1(9Z)); catalyst: 1-acyl-sn-glycerol-3-phosphate acyltransferase alpha (AGPAT1)
5. Water + PA(18:1(11Z)/18:1(9Z)) => DG(18:1(11Z)/18:1(9Z)/0:0) + Phosphate; catalyst: Lipin 1 (LPIN1)
6. DG(18:1(11Z)/18:1(9Z)/0:0) + Gondoyl-CoA => Coenzyme A + TG(18:1(11Z)/18:1(9Z)/20:1(11Z)); catalyst: Diacylglycerol O-acyltransferase 1 (DGAT1)

Linked pathways
Glycolysis via Dihydroxyacetone phosphate

References
PMID 8944226